output_orthofinder_from_ec042 (PaulineGHG/aucomana): lipid IVA biosynthesis (P. gingivalis)
Organism: an organism or community that the file does not name
5 reactions and 4 genes.

reaction | equation | compartment | EC | gene rule | PMID
RXN-22239: UDP-2,3-diacylglucosamine hydrolase | UDP-2-N-[(3R)-3-hydroxy-16-methylhexadecanoyl]-3-O-[(3R)-3-hydroxyhexadecanoyl]-α-D-glucosamine + H2O → lipid X (P. gingivalis) + UMP + 2 H+ | cytosol | - | UTI89_C0553 | -
RXN-22237: lipid-A-disaccharide synthase | lipid X (P. gingivalis) + UDP-2-N-[(3R)-3-hydroxy-15-methylhexadecanoyl]-3-O-[(3R)-3-hydroxy-13-methyltetradecanoyl]-α-D-glucosamine → H+ + lipid A disaccharide (P. gingivalis) + UDP | cytosol | - | UTI89_C0197 | -
RXN-22238: tetraacyldisaccharide 4'-kinase (lipid A 4'-kinase) | lipid A disaccharide (P. gingivalis) + ATP → ADP + H+ + lipid IVA (P. gingivalis) | cytosol | - | UTI89_C0986 | -
RXN-22244: acyl-[acyl-carrier-protein]--UDP-N-acetylglucos am ine O-acyltransferase | UDP-N-acetyl-α-D-glucosamine + a (3R)-3-hydroxy-13-methyltetradecanoyl-[acp] → UDP-3-O-[(3R)-3-hydroxy-13-methyltetradecanoyl]-N-acetyl-α-D-glucosamine + a soluble [acyl-carrier protein] | cytosol | - | UTI89_C0196 | -
RXN-22246: acyl-[acyl-carrier-protein]--UDP-N-acetylglucos am ine O-acyltransferase | UDP-N-acetyl-α-D-glucosamine + a (3R)-3-hydroxyhexadecanoyl-[acyl-carrier protein] → UDP-3-O-[(3R)-3-hydroxyhexanoyl]-N-acetyl-α-D-glucosamine + a soluble [acyl-carrier protein] | cytosol | - | UTI89_C0196 | -